Steroid degradation in Bacillus megaterium (strain ATCC 12872 / QMB1551)
Subsystem of Path2Models BMID000000140553, a genome-scale metabolic model of Bacillus megaterium (strain ATCC 12872 / QMB1551). It holds 8 reactions and 2 genes.
The model assigns no subsystems; reactions are grouped by the KEGG pathway of their KEGG reaction, so a group may be only a fragment of its pathway. Arrows are two-way because the pipeline did not curate directions.

reaction | equation | compartment | EC | gene rule | PMID
4,5:9,10-diseco-3-hydroxy-5,9,17-trioxoandrosta-1(10),2-diene-4-oate hydrolase ( (2Z,4Z)-2-hydroxyhexa-2,4-dienoate-forming) | H2O + 3-Hydroxy-5,9,17-trioxo-4,5:9,10-disecoandrosta-1(10),2-dien-4-oate <-> H(+) + 2-Hydroxy-cis-hex-2,4-dienoate + 9,17-dioxo-1,2,3,4,10,19-hexanorandrostan-5-oate | intracellular | 3.7.1.17 | - | -
3,4-Dihydroxy-9,10-secoandrosta-1,3,5(10)-triene-9,17-dione:oxygen 4,5-oxidoreductase (decyclizing) | H(+) + 3-Hydroxy-5,9,17-trioxo-4,5:9,10-disecoandrosta-1(10),2-dien-4-oate <-> 3,4-dihydroxy-9,10-secoandrosta-1,3,5(10)-triene-9,17-dione + dioxygen | intracellular | 1.13.11.25 | - | -
3-hydroxy-9,10-secoandrosta-1,3,5(10)-triene-9,17-dione,FMNH2:oxygen oxidoreductase | H(+) + H2O + 3,4-dihydroxy-9,10-secoandrosta-1,3,5(10)-triene-9,17-dione + flavin mononucleotide <-> FMNH2 + dioxygen + 3-hydroxy-9,10-secoandrosta-1,3,5(10)-triene-9,17-dione | intracellular | 1.14.14.12 | - | -
R09885 | 3-hydroxy-9,10-secoandrosta-1,3,5(10)-triene-9,17-dione <-> 9alpha-hydroxyandrosta-1,4-diene-3,17-dione | intracellular | - | - | -
androsta-1,4-diene-3,17-dione,NADH:oxygen oxidoreductase (9alpha-hydroxylating) | H2O + 9alpha-hydroxyandrosta-1,4-diene-3,17-dione + NAD(+) <-> H(+) + NADH(2-) + androsta-1,4-diene-3,17-dione + dioxygen | intracellular | 1.14.13.142 | - | -
androstenedione:acceptor Delta1-oxidoreductase | androstenedione + an oxidized electron acceptor <-> AH2 + androsta-1,4-diene-3,17-dione | intracellular | 1.3.99.4 | - | -
dehydroepiandrosterone:NAD+ oxidoreductase | H(+) + NADH(2-) + 5-androstene-3,17-dione <-> dehydroepiandrosterone + NAD(+) | intracellular | 1.1.1.145, 1.1.1.51 | MetaCyc_GHSY_5476_MONOMER | -
cholest-4-en-3-one,NADH:oxygen oxidoreductase (26-hydroxylating) | H2O + 3-oxocholest-4-en-26-ol + NAD(+) <-> H(+) + NADH(2-) + dioxygen + cholest-4-en-3-one | intracellular | 1.14.13.141 | MetaCyc_GHSY_2078_MONOMER | -

Genes: MetaCyc_GHSY_5476_MONOMER, MetaCyc_GHSY_2078_MONOMER